Metabolic pathways - Stenotrophomonas sp. ASS1 (part 3 of 7)
KEGG pathway stes01100
Organism: Stenotrophomonas sp. ASS1 (Prokaryotes > Bacteria > other Gammaproteobacteria > Stenotrophomonas)
The steps and any description are KEGG's general ones. This genome's genes are matched to them by orthology.

## Glyoxylate cycle (module M00012, complete in this genome)
1. Acetyl-CoA + Oxaloacetate <=> Citrate. Reaction R00351 (MG068_16770, MG068_15630), as in step 1 of module M00009.
2. Citrate <=> cis-Aconitate. Reaction R01325 (acnB, acnA), as in step 2 of module M00009.
3. cis-Aconitate <=> Isocitrate. Reaction R01900 (acnB, acnA), as in step 2 of module M00009.
4. Isocitrate <=> Glyoxylate. Isocitrate <=> Succinate + Glyoxylate (R00479, EC 4.1.3.1). Catalysed by isocitrate/methylisocitrate lyase: MG068_00880.
5. Acetyl-CoA + Glyoxylate <=> (S)-Malate. (S)-Malate + CoA <=> Acetyl-CoA + H2O + Glyoxylate (R00472, EC 2.3.3.9). Catalysed by malate synthase: MG068_00875.
6. (S)-Malate <=> Oxaloacetate. Reaction R00342 (MG068_03945), as in step 10 of module M00009.

## Threonine biosynthesis, aspartate => homoserine => threonine (module M00018, complete in this genome)
1. L-Aspartate <=> 4-Phospho-L-aspartate. Reaction R00480 (MG068_09360, MG068_05035), as in step 1 of module M00016.
2. 4-Phospho-L-aspartate <=> L-Aspartate 4-semialdehyde. Reaction R02291 (MG068_14750), as in step 2 of module M00016.
3. L-Aspartate 4-semialdehyde <=> L-Homoserine. L-Homoserine + NAD+ <=> L-Aspartate 4-semialdehyde + NADH + H+ (R01773, EC 1.1.1.3). Catalysed by homoserine dehydrogenase: MG068_15735; bifunctional aspartokinase / homoserine dehydrogenase 1: MG068_09360. Alternatively: L-Homoserine + NADP+ <=> L-Aspartate 4-semialdehyde + NADPH + H+ (R01775, EC 1.1.1.3). Catalysed by homoserine dehydrogenase: MG068_15735; bifunctional aspartokinase / homoserine dehydrogenase 1: MG068_09360.
4. L-Homoserine <=> O-Phospho-L-homoserine. ATP + L-Homoserine <=> ADP + O-Phospho-L-homoserine (R01771, EC 2.7.1.39). Catalysed by homoserine kinase: MG068_09365.
5. O-Phospho-L-homoserine <=> L-Threonine. O-Phospho-L-homoserine + H2O <=> L-Threonine + Orthophosphate (R01466, EC 4.2.3.1). Catalysed by threonine synthase: MG068_09370.

## Pyrimidine deoxyribonucleotide biosynthesis, UDP => dTTP (module M00938, complete in this genome)
1. UDP <=> dUDP. Reaction R02018 (MG068_00955, MG068_12040, MG068_00960, MG068_12035), as in step 7 of module M00053.
2. dUDP <=> dUTP. Reaction R02331 (MG068_08845), as in step 8 of module M00053.
3. dUTP <=> dUMP. dUTP + H2O <=> dUMP + Diphosphate (R02100, EC 3.6.1.23). Catalysed by dUTP diphosphatase: MG068_01415.
4. dUMP <=> dTMP. dUMP + 5,10-Methylenetetrahydrofolate <=> Dihydrofolate + dTMP (R02101, EC 2.1.1.45). Catalysed by thymidylate synthase: MG068_03320.
5. dTMP <=> dTDP. ATP + dTMP <=> ADP + dTDP (R02094, EC 2.7.4.9). Catalysed by dTMP kinase: MG068_04470.
6. dTDP <=> dTTP. ATP + dTDP <=> ADP + dTTP (R02093, EC 2.7.4.6). Catalysed by nucleoside-diphosphate kinase: MG068_08845.

## Adenine ribonucleotide degradation, AMP => Urate (module M00958, complete in this genome)
1. AMP <=> IMP. Reaction R00181. No gene is listed for this step.
2. IMP <=> Inosine. IMP + H2O <=> Inosine + Orthophosphate (R01126, EC 3.1.3.5). Catalysed by 5'-nucleotidase: MG068_08955, MG068_13470; 5'/3'-nucleotidase: MG068_07405.
3. From the substrate of step 1: AMP <=> Adenosine. AMP + H2O <=> Adenosine + Orthophosphate (R00183, EC 3.1.3.5). Catalysed by 5'-nucleotidase: MG068_08955, MG068_13470; 5'/3'-nucleotidase: MG068_07405.
4. Adenosine <=> Inosine. Adenosine + H2O <=> Inosine + Ammonia (R01560, EC 3.5.4.4). Catalysed by purine-nucleoside/S-methyl-5'-thioadenosine phosphorylase / adenosine deaminase: pgeF.
5. Inosine <=> Hypoxanthine. Inosine + Orthophosphate <=> Hypoxanthine + alpha-D-Ribose 1-phosphate (R01863, EC 2.4.2.1). Catalysed by purine-nucleoside/S-methyl-5'-thioadenosine phosphorylase / adenosine deaminase: pgeF.
6. Hypoxanthine <=> Xanthine. Hypoxanthine + NAD+ + H2O <=> Xanthine + NADH + H+ (R01768, EC 1.17.1.4). Catalysed by xanthine dehydrogenase YagR molybdenum-binding subunit: MG068_10555; xanthine dehydrogenase YagS FAD-binding subunit: MG068_10560; xanthine dehydrogenase YagT iron-sulfur-binding subunit: MG068_10565.
7. Xanthine <=> Urate. Xanthine + NAD+ + H2O <=> Urate + NADH + H+ (R02103, EC 1.17.1.4). Catalysed by xanthine dehydrogenase YagR molybdenum-binding subunit: MG068_10555; xanthine dehydrogenase YagS FAD-binding subunit: MG068_10560; xanthine dehydrogenase YagT iron-sulfur-binding subunit: MG068_10565.

## Guanine ribonucleotide biosynthesis, IMP => GDP,GTP (module M00050, complete in this genome)
1. IMP <=> Xanthosine 5'-phosphate. IMP + NAD+ + H2O <=> Xanthosine 5'-phosphate + NADH + H+ (R01130, EC 1.1.1.205). Catalysed by IMP dehydrogenase: MG068_08910.
2. Xanthosine 5'-phosphate <=> GMP. ATP + Xanthosine 5'-phosphate + Ammonia <=> AMP + Diphosphate + GMP (R01230, EC 6.3.5.2). Catalysed by GMP synthase (glutamine-hydrolysing): MG068_08920, MG068_12470, MG068_20660. Alternatively: ATP + Xanthosine 5'-phosphate + L-Glutamine + H2O <=> AMP + Diphosphate + GMP + L-Glutamate (R01231, EC 6.3.5.2). Catalysed by GMP synthase (glutamine-hydrolysing): MG068_08920, MG068_12470, MG068_20660.
3. GMP <=> GDP. ATP + GMP <=> ADP + GDP (R00332, EC 2.7.4.8). Catalysed by guanylate kinase: MG068_16810.
4. GDP <=> GTP. ATP + GDP <=> ADP + GTP (R00330, EC 2.7.4.6). Catalysed by nucleoside-diphosphate kinase: MG068_08845.

## Pyrimidine ribonucleotide biosynthesis, UMP => UDP/UTP,CDP/CTP (module M00052, complete in this genome)
1. UMP <=> UDP. ATP + UMP <=> ADP + UDP (R00158, EC 2.7.4.22). Catalysed by uridylate kinase: MG068_06305.
2. UDP <=> UTP. ATP + UDP <=> ADP + UTP (R00156, EC 2.7.4.6). Catalysed by nucleoside-diphosphate kinase: MG068_08845.
3. UTP <=> CTP. ATP + UTP + Ammonia <=> ADP + Orthophosphate + CTP (R00571, EC 6.3.4.2). Catalysed by CTP synthase: MG068_07355. Alternatively: ATP + UTP + L-Glutamine + H2O <=> ADP + Orthophosphate + CTP + L-Glutamate (R00573, EC 6.3.4.2). Catalysed by CTP synthase: MG068_07355.
4. CTP <=> CDP. ATP + CDP <=> ADP + CTP (R00570, EC 2.7.4.6). Catalysed by nucleoside-diphosphate kinase: MG068_08845.

## Tyrosine degradation, tyrosine => homogentisate (module M00044, complete in this genome)
1. L-Tyrosine <=> 3-(4-Hydroxyphenyl)pyruvate. L-Tyrosine + 2-Oxoglutarate <=> 3-(4-Hydroxyphenyl)pyruvate + L-Glutamate (R00734, EC 2.6.1.57, 2.6.1.9). Catalysed by histidinol-phosphate aminotransferase: MG068_09405, MG068_13370; aromatic-amino-acid transaminase: MG068_00090.
2. 3-(4-Hydroxyphenyl)pyruvate <=> Homogentisate. 3-(4-Hydroxyphenyl)pyruvate + Oxygen <=> Homogentisate + CO2 (R02521, EC 1.13.11.27). Catalysed by 4-hydroxyphenylpyruvate dioxygenase: hppD (MG068_19355).
3. Homogentisate <=> 4-Maleylacetoacetate. Homogentisate + Oxygen <=> 4-Maleylacetoacetate (R02519, EC 1.13.11.5). Catalysed by homogentisate 1,2-dioxygenase: MG068_19350.
4. 4-Maleylacetoacetate <=> 4-Fumarylacetoacetate (R03181, EC 5.2.1.2). Catalysed by maleylacetoacetate isomerase: maiA (MG068_02455).
5. 4-Fumarylacetoacetate <=> Acetoacetate + Fumarate. Acetoacetate + Fumarate <=> 4-Fumarylacetoacetate + H2O (R01364, EC 3.7.1.2). Catalysed by fumarylacetoacetate (FAA) hydrolase: MG068_02450.

## Histidine degradation, histidine => N-formiminoglutamate => glutamate (module M00045, complete in this genome)
1. L-Histidine <=> Urocanate. L-Histidine <=> Urocanate + Ammonia (R01168, EC 4.3.1.3). Catalysed by histidine ammonia-lyase: hutH (MG068_13200), MG068_20310.
2. Urocanate <=> 4-Imidazolone-5-propanoate. 4-Imidazolone-5-propanoate <=> Urocanate + H2O (R02914, EC 4.2.1.49). Catalysed by urocanate hydratase: MG068_13210.
3. 4-Imidazolone-5-propanoate <=> N-Formimino-L-glutamate. 4-Imidazolone-5-propanoate + H2O <=> N-Formimino-L-glutamate (R02288, EC 3.5.2.7). Catalysed by imidazolonepropionase: MG068_13195.
4. N-Formimino-L-glutamate <=> N-Formyl-L-glutamate. N-Formimino-L-glutamate + H2O <=> N-Formyl-L-glutamate + Ammonia (R02286, EC 3.5.3.13). Catalysed by formimidoylglutamate deiminase: MG068_13190.
5. N-Formyl-L-glutamate <=> L-Glutamate. N-Formyl-L-glutamate + H2O <=> Formate + L-Glutamate (R00525, EC 3.5.1.68). Catalysed by N-formylglutamate deformylase: hutG (MG068_13205).

## Pantothenate biosynthesis, valine/L-aspartate => pantothenate (module M00119, complete in this genome)
1. L-Valine <=> 3-Methyl-2-oxobutanoic acid. Reaction R01214 (MG068_03550), as in step 5 of module M00019.
2. 3-Methyl-2-oxobutanoic acid <=> 2-Dehydropantoate. 5,10-Methylenetetrahydrofolate + 3-Methyl-2-oxobutanoic acid + H2O <=> Tetrahydrofolate + 2-Dehydropantoate (R01226, EC 2.1.2.11). Catalysed by 3-methyl-2-oxobutanoate hydroxymethyltransferase: panB (MG068_07755).
3. 2-Dehydropantoate <=> (R)-Pantoate. (R)-Pantoate + NADP+ <=> 2-Dehydropantoate + NADPH + H+ (R02472, EC 1.1.1.169). Catalysed by 2-dehydropantoate 2-reductase: MG068_20115.
4. New starting compound: L-Aspartate <=> beta-Alanine. L-Aspartate <=> beta-Alanine + CO2 (R00489, EC 4.1.1.11). Catalysed by aspartate 1-decarboxylase: MG068_07770.
5. (R)-Pantoate + beta-Alanine <=> Pantothenate. ATP + (R)-Pantoate + beta-Alanine <=> AMP + Diphosphate + Pantothenate (R02473, EC 6.3.2.1). Catalysed by pantoate--beta-alanine ligase: MG068_07760.

## Coenzyme A biosynthesis, pantothenate => CoA (module M00120, complete in this genome)
1. Pantothenate <=> D-4'-Phosphopantothenate. ATP + Pantothenate <=> ADP + D-4'-Phosphopantothenate (R03018, EC 2.7.1.33). Catalysed by type III pantothenate kinase: MG068_01120.
2. D-4'-Phosphopantothenate <=> (R)-4'-Phosphopantothenoyl-L-cysteine. CTP + D-4'-Phosphopantothenate + L-Cysteine <=> CMP + Diphosphate + (R)-4'-Phosphopantothenoyl-L-cysteine (R04231, EC 6.3.2.5). Catalysed by phosphopantothenoylcysteine decarboxylase / phosphopantothenate---cysteine ligase: coaBC (MG068_01410).
3. (R)-4'-Phosphopantothenoyl-L-cysteine <=> Pantetheine 4'-phosphate. (R)-4'-Phosphopantothenoyl-L-cysteine <=> Pantetheine 4'-phosphate + CO2 (R03269, EC 4.1.1.36). Catalysed by phosphopantothenoylcysteine decarboxylase / phosphopantothenate---cysteine ligase: coaBC.
4. Pantetheine 4'-phosphate <=> Dephospho-CoA. ATP + Pantetheine 4'-phosphate <=> Diphosphate + Dephospho-CoA (R03035, EC 2.7.7.3). Catalysed by pantetheine-phosphate adenylyltransferase: MG068_07935.
5. Dephospho-CoA <=> CoA. ATP + Dephospho-CoA <=> ADP + CoA (R00130, EC 2.7.1.24). Catalysed by dephospho-CoA kinase: MG068_16370.

## Biotin biosynthesis, pimeloyl-ACP/CoA => biotin (module M00123, complete in this genome)
1. Pimeloyl-[acyl-carrier protein] <=> 8-Amino-7-oxononanoate. Pimeloyl-[acyl-carrier protein] + L-Alanine <=> 8-Amino-7-oxononanoate + Acyl-carrier protein + CO2 (R10124, EC 2.3.1.47). Catalysed by 8-amino-7-oxononanoate synthase: bioF (MG068_19870).
2. New starting compound: Pimeloyl-CoA <=> 8-Amino-7-oxononanoate. Pimeloyl-CoA + L-Alanine <=> 8-Amino-7-oxononanoate + CoA + CO2 (R03210, EC 2.3.1.47). Catalysed by 8-amino-7-oxononanoate synthase: bioF.
3. 8-Amino-7-oxononanoate <=> 7,8-Diaminononanoate. S-Adenosyl-L-methionine + 8-Amino-7-oxononanoate <=> S-Adenosyl-4-methylthio-2-oxobutanoate + 7,8-Diaminononanoate (R03231, EC 2.6.1.62). Catalysed by adenosylmethionine---8-amino-7-oxononanoate aminotransferase: MG068_15900.
4. 7,8-Diaminononanoate <=> Dethiobiotin. ATP + 7,8-Diaminononanoate + CO2 <=> ADP + Orthophosphate + Dethiobiotin (R03182, EC 6.3.3.3). Catalysed by dethiobiotin synthetase: bioD (MG068_02370).
5. Dethiobiotin <=> Biotin. Dethiobiotin + Sulfur donor + 2 S-Adenosyl-L-methionine + 2 e- + 2 H+ <=> Biotin + 2 L-Methionine + 2 5'-Deoxyadenosine (R01078, EC 2.8.1.6). Catalysed by biotin synthase: bioB (MG068_19865).

## Methionine degradation (module M00035, complete in this genome)
1. L-Methionine <=> S-Adenosyl-L-methionine. Reaction R00177 (MG068_03170), as in step 1 of module M00034.
2. S-Adenosyl-L-methionine <=> S-Adenosyl-L-homocysteine. S-Adenosyl-L-methionine + DNA cytosine <=> S-Adenosyl-L-homocysteine + 5-Methylcytosine in DNA (R04858, EC 2.1.1.37). Catalysed by DNA (cytosine-5)-methyltransferase 1: MG068_08130.
3. S-Adenosyl-L-homocysteine <=> L-Homocysteine. S-Adenosyl-L-homocysteine + H2O <=> Adenosine + L-Homocysteine (R00192, EC 3.13.2.1). Catalysed by adenosylhomocysteinase: MG068_03150.
4. L-Serine + L-Homocysteine <=> L-Cystathionine. L-Serine + L-Homocysteine <=> L-Cystathionine + H2O (R01290, EC 4.2.1.22). Catalysed by cystathionine beta-synthase: MG068_02490.

## Adenine ribonucleotide biosynthesis, IMP => ADP,ATP (module M00049, complete in this genome)
1. IMP <=> N6-(1,2-Dicarboxyethyl)-AMP. GTP + IMP + L-Aspartate <=> GDP + Orthophosphate + N6-(1,2-Dicarboxyethyl)-AMP (R01135, EC 6.3.4.4). Catalysed by adenylosuccinate synthase: MG068_15550.
2. N6-(1,2-Dicarboxyethyl)-AMP <=> AMP. N6-(1,2-Dicarboxyethyl)-AMP <=> Fumarate + AMP (R01083, EC 4.3.2.2). Catalysed by adenylosuccinate lyase: MG068_13600.
3. AMP <=> ADP. ATP + AMP <=> 2 ADP (R00127, EC 2.7.4.3). Catalysed by adenylate kinase: MG068_17045.
4. ADP <=> ATP. ATP + NDP <=> ADP + Nucleoside triphosphate (R00331, EC 2.7.4.6). Catalysed by nucleoside-diphosphate kinase: MG068_08845.

## CMP-KDO biosynthesis, ribulose-5P => CMP-KDO (module M00063, complete in this genome)
1. D-Ribulose 5-phosphate <=> D-Arabinose 5-phosphate. D-Arabinose 5-phosphate <=> D-Ribulose 5-phosphate (R01530, EC 5.3.1.13). Catalysed by arabinose-5-phosphate isomerase: MG068_04785.
2. D-Arabinose 5-phosphate <=> 3-Deoxy-D-manno-octulosonate 8-phosphate. 3-Deoxy-D-manno-octulosonate 8-phosphate + Orthophosphate <=> Phosphoenolpyruvate + D-Arabinose 5-phosphate + H2O (R03254, EC 2.5.1.55). Catalysed by 2-dehydro-3-deoxyphosphooctonate aldolase (KDO 8-P synthase): MG068_07360.
3. 3-Deoxy-D-manno-octulosonate 8-phosphate <=> 3-Deoxy-D-manno-octulosonate. 3-Deoxy-D-manno-octulosonate 8-phosphate + H2O <=> 3-Deoxy-D-manno-octulosonate + Orthophosphate (R03350, EC 3.1.3.45). Catalysed by 3-deoxy-D-manno-octulosonate 8-phosphate phosphatase (KDO 8-P phosphatase): MG068_04780.
4. 3-Deoxy-D-manno-octulosonate <=> CMP-3-deoxy-D-manno-octulosonate. CTP + 3-Deoxy-D-manno-octulosonate <=> Diphosphate + CMP-3-deoxy-D-manno-octulosonate (R03351, EC 2.7.7.38). Catalysed by 3-deoxy-manno-octulosonate cytidylyltransferase (CMP-KDO synthetase): kdsB (MG068_07045).

## Entner-Doudoroff pathway, glucose-6P => glyceraldehyde-3P + pyruvate (module M00008, complete in this genome)
1. beta-D-Glucose 6-phosphate <=> D-Glucono-1,5-lactone 6-phosphate. Reaction R02736 (zwf), as in step 1 of module M00004.
2. D-Glucono-1,5-lactone 6-phosphate <=> 6-Phospho-D-gluconate. Reaction R02035 (pgl), as in step 2 of module M00004.
3. 6-Phospho-D-gluconate <=> 2-Dehydro-3-deoxy-6-phospho-D-gluconate. 6-Phospho-D-gluconate <=> 2-Dehydro-3-deoxy-6-phospho-D-gluconate + H2O (R02036, EC 4.2.1.12). Catalysed by phosphogluconate dehydratase: MG068_07820.
4. 2-Dehydro-3-deoxy-6-phospho-D-gluconate <=> D-Glyceraldehyde 3-phosphate + Pyruvate (R05605, EC 4.1.2.14). Catalysed by 2-dehydro-3-deoxyphosphogluconate aldolase / (4S)-4-hydroxy-2-oxoglutarate aldolase: eda (MG068_00130), MG068_07815.

## Glycine cleavage system (module M00621, complete in this genome)
1. Glycine + Lipoylprotein <=> [Protein]-S8-aminomethyldihydrolipoyllysine + CO2 (R03425, EC 1.4.4.2). Catalysed by glycine cleavage system P protein (glycine dehydrogenase): gcvP (MG068_15500).
2. [Protein]-S8-aminomethyldihydrolipoyllysine + Tetrahydrofolate <=> Dihydrolipoylprotein + 5,10-Methylenetetrahydrofolate + Ammonia (R04125, EC 2.1.2.10). Catalysed by glycine cleavage system T protein (aminomethyltransferase): gcvT (MG068_15860).
3. Dihydrolipoylprotein <=> Lipoylprotein. Dihydrolipoylprotein + NAD+ <=> Lipoylprotein + NADH + H+ (R03815, EC 1.8.1.4). Catalysed by dihydrolipoyl dehydrogenase: lpdA.
4. From the substrate of step 2: Glycine + Tetrahydrofolate <=> Ammonia + 5,10-Methylenetetrahydrofolate. Glycine + Tetrahydrofolate + NAD+ <=> 5,10-Methylenetetrahydrofolate + Ammonia + CO2 + NADH + H+ (R01221, EC 1.4.1.27). Catalysed by glycine cleavage system P protein (glycine dehydrogenase): gcvP; dihydrolipoyl dehydrogenase: lpdA; glycine cleavage system T protein (aminomethyltransferase): gcvT; glycine cleavage system H protein: gcvH (MG068_15855).

## Leucine biosynthesis, 2-oxoisovalerate => 2-oxoisocaproate (module M00432, complete in this genome)
1. 3-Methyl-2-oxobutanoic acid + Acetyl-CoA <=> alpha-Isopropylmalate. alpha-Isopropylmalate + CoA <=> Acetyl-CoA + 3-Methyl-2-oxobutanoic acid + H2O (R01213, EC 2.3.3.13). Catalysed by 2-isopropylmalate synthase: MG068_17195.
2. alpha-Isopropylmalate => (2R,3S)-3-Isopropylmalate. alpha-Isopropylmalate <=> 2-Isopropylmaleate + H2O (R03968, EC 4.2.1.33). Catalysed by 3-isopropylmalate/(R)-2-methylmalate dehydratase large subunit: leuC (MG068_17205); 3-isopropylmalate/(R)-2-methylmalate dehydratase small subunit: leuD (MG068_17210). Then: (2R,3S)-3-Isopropylmalate <=> 2-Isopropylmaleate + H2O (R04001, EC 4.2.1.33). Catalysed by 3-isopropylmalate/(R)-2-methylmalate dehydratase large subunit: leuC; 3-isopropylmalate/(R)-2-methylmalate dehydratase small subunit: leuD.
3. (2R,3S)-3-Isopropylmalate <=> 4-Methyl-2-oxopentanoate. (2R,3S)-3-Isopropylmalate + NAD+ <=> (2S)-2-Isopropyl-3-oxosuccinate + NADH + H+ (R04426, EC 1.1.1.85). Catalysed by 3-isopropylmalate dehydrogenase: leuB (MG068_17215). Then: 4-Methyl-2-oxopentanoate + CO2 <=> (2S)-2-Isopropyl-3-oxosuccinate (R01652). Non-enzymatic.

## Fatty acid biosynthesis, initiation (module M00082, complete in this genome)
1. Acetyl-CoA <=> Malonyl-CoA. ATP + Acetyl-CoA + HCO3- <=> ADP + Orthophosphate + Malonyl-CoA (R00742, EC 6.4.1.2). Catalysed by acetyl-CoA carboxylase, biotin carboxylase subunit: accC (MG068_18870); acetyl-CoA carboxylase carboxyl transferase subunit alpha: MG068_06235; acetyl-CoA carboxylase carboxyl transferase subunit beta: MG068_14695; acetyl-CoA carboxylase biotin carboxyl carrier protein: MG068_18865.
2. Malonyl-CoA <=> Malonyl-[acyl-carrier protein]. Malonyl-CoA + Acyl-carrier protein <=> CoA + Malonyl-[acyl-carrier protein] (R01626, EC 2.3.1.39). Catalysed by [acyl-carrier-protein] S-malonyltransferase: fabD (MG068_04440), mdcH (MG068_05340).
3. From the substrate of step 1: Acetyl-CoA <=> Acetyl-[acyl-carrier protein]. Reaction R01624. No gene is listed for this step.
4. Acetyl-[acyl-carrier protein] + Malonyl-[acyl-carrier protein] <=> Acetoacetyl-[acp]. Reaction R04355 (MG068_02310, MG068_20280, fabF, MG068_20265), as in step 1 of module M00083.
- Alternative to steps 3-4: Acetyl-CoA + Malonyl-[acyl-carrier protein] <=> Acetoacetyl-[acp]. Acetyl-CoA + Malonyl-[acyl-carrier protein] <=> Acetoacetyl-[acp] + CoA + CO2 (R10707, EC 2.3.1.180). Catalysed by 3-oxoacyl-[acyl-carrier-protein] synthase III: MG068_04430.

## dTDP-L-Rha biosynthesis, Glc-1P => dTDP-L-Rha (module M00793, complete in this genome)
1. D-Glucose 1-phosphate <=> dTDP-glucose. dTTP + D-Glucose 1-phosphate <=> Diphosphate + dTDP-glucose (R02328, EC 2.7.7.24). Catalysed by glucose-1-phosphate thymidylyltransferase: rfbA (MG068_02575).
2. dTDP-glucose <=> dTDP-4-oxo-6-deoxy-D-glucose. dTDP-glucose <=> dTDP-4-oxo-6-deoxy-D-glucose + H2O (R06513, EC 4.2.1.46). Catalysed by dTDP-glucose 4,6-dehydratase: rfbB (MG068_02570).
3. dTDP-4-oxo-6-deoxy-D-glucose <=> dTDP-4-dehydro-beta-L-rhamnose (R06514, EC 5.1.3.13). Catalysed by dTDP-4-dehydrorhamnose 3,5-epimerase: rfbC (MG068_02580).
4. dTDP-4-dehydro-beta-L-rhamnose <=> dTDP-L-rhamnose. dTDP-L-rhamnose + NADP+ <=> dTDP-4-dehydro-beta-L-rhamnose + NADPH + H+ (R02777, EC 1.1.1.133). Catalysed by dTDP-4-dehydrorhamnose reductase: rfbD (MG068_02585).

## Lipoic acid biosynthesis, plants and bacteria, octanoyl-ACP => dihydrolipoyl-E2/H (module M00881, complete in this genome)
1. Octanoyl-[acp] <=> [Lipoyl-carrier protein E2]-N6-octanoyl-L-lysine. Octanoyl-[acp] + Lipoyl-carrier protein E2 <=> [Lipoyl-carrier protein E2]-N6-octanoyl-L-lysine + Acyl-carrier protein (R12427, EC 2.3.1.181). Catalysed by lipoyl(octanoyl) transferase: MG068_17830.
2. [Lipoyl-carrier protein E2]-N6-octanoyl-L-lysine <=> Enzyme N6-(dihydrolipoyl)lysine. [Lipoyl-carrier protein E2]-N6-octanoyl-L-lysine + [Fe-S] cluster scaffold protein carrying a [4Fe-4S]2+ cluster + 2 S-Adenosyl-L-methionine + 2 Reduced [2Fe-2S] ferredoxin + 8 H+ <=> Enzyme N6-(dihydrolipoyl)lysine + [Fe-S] cluster scaffold protein + 2 Hydrogen sulfide + 4 Fe2+ + 2 L-Methionine + 2 5'-Deoxyadenosine + 2 Oxidized [2Fe-2S] ferredoxin (R12423, EC 2.8.1.8). Catalysed by lipoyl synthase: lipA (MG068_17825).
3. From the substrate of step 1: Octanoyl-[acp] <=> [Glycine cleavage system H]-N6-octanoyl-L-lysine. Octanoyl-[acp] + Glycine cleavage system H <=> [Glycine cleavage system H]-N6-octanoyl-L-lysine + Acyl-carrier protein (R12428, EC 2.3.1.181). Catalysed by lipoyl(octanoyl) transferase: MG068_17830.
4. [Glycine cleavage system H]-N6-octanoyl-L-lysine <=> Dihydrolipoylprotein. [Glycine cleavage system H]-N6-octanoyl-L-lysine + [Fe-S] cluster scaffold protein carrying a [4Fe-4S]2+ cluster + 2 S-Adenosyl-L-methionine + 2 Reduced [2Fe-2S] ferredoxin + 8 H+ <=> Dihydrolipoylprotein + [Fe-S] cluster scaffold protein + 2 Hydrogen sulfide + 4 Fe2+ + 2 L-Methionine + 2 5'-Deoxyadenosine + 2 Oxidized [2Fe-2S] ferredoxin (R12424, EC 2.8.1.8). Catalysed by lipoyl synthase: lipA.

## UDP-MurNAc biosynthesis, anhMurNAc => UDP-MurNAc (module M00996, complete in this genome)
1. 1,6-Anhydro-N-acetyl-beta-muramate <=> N-Acetylmuramic acid 6-phosphate. ATP + 1,6-Anhydro-N-acetyl-beta-muramate + H2O <=> ADP + N-Acetylmuramic acid 6-phosphate (R12755, EC 2.7.1.170). Catalysed by anhydro-N-acetylmuramic acid kinase: MG068_01480.
2. N-Acetylmuramic acid 6-phosphate <=> N-Acetylmuramate. N-Acetylmuramic acid 6-phosphate + H2O <=> N-Acetylmuramate + Orthophosphate (R11785, EC 3.1.3.105). Catalysed by N-acetyl-D-muramate 6-phosphate phosphatase: MG068_14180.
3. N-Acetylmuramate <=> N-Acetylmuramic acid alpha-1-phosphate. N-Acetylmuramate + ATP <=> N-Acetylmuramic acid alpha-1-phosphate + ADP (R11024, EC 2.7.1.221). Catalysed by N-acetylmuramate 1-kinase: MG068_04860.
4. N-Acetylmuramic acid alpha-1-phosphate <=> UDP-N-acetylmuramate. N-Acetylmuramic acid alpha-1-phosphate + UTP <=> UDP-N-acetylmuramate + Diphosphate (R11025, EC 2.7.7.99). Catalysed by N-acetyl-alpha-D-muramate 1-phosphate uridylyltransferase: MG068_04855.

## Phenylalanine biosynthesis, chorismate => phenylpyruvate => phenylalanine (module M00024, complete in this genome)
1. Chorismate <=> Prephenate (R01715, EC 5.4.99.5). Catalysed by chorismate mutase / prephenate dehydratase: MG068_13145.
2. Prephenate <=> Phenylpyruvate. Prephenate <=> Phenylpyruvate + H2O + CO2 (R01373, EC 4.2.1.51). Catalysed by chorismate mutase / prephenate dehydratase: MG068_13145.
3. Phenylpyruvate <=> L-Phenylalanine. L-Phenylalanine + 2-Oxoglutarate <=> Phenylpyruvate + L-Glutamate (R00694, EC 2.6.1.57, 2.6.1.9). Catalysed by histidinol-phosphate aminotransferase: MG068_09405, MG068_13370; aromatic-amino-acid transaminase: MG068_00090.

## Proline biosynthesis, glutamate => proline (module M00015, complete in this genome)
1. L-Glutamate <=> L-Glutamyl 5-phosphate. ATP + L-Glutamate <=> ADP + L-Glutamyl 5-phosphate (R00239, EC 2.7.2.11). Catalysed by glutamate 5-kinase: proB (MG068_14090).
2. L-Glutamyl 5-phosphate <=> L-Glutamate 5-semialdehyde. L-Glutamate 5-semialdehyde + Orthophosphate + NADP+ <=> L-Glutamyl 5-phosphate + NADPH + H+ (R03313, EC 1.2.1.41). Catalysed by glutamate-5-semialdehyde dehydrogenase: MG068_14085.
3. L-Glutamate 5-semialdehyde <=> (S)-1-Pyrroline-5-carboxylate. L-Glutamate 5-semialdehyde <=> (S)-1-Pyrroline-5-carboxylate + H2O (R03314). Non-enzymatic.
4. (S)-1-Pyrroline-5-carboxylate <=> L-Proline. L-Proline + NADP+ <=> (S)-1-Pyrroline-5-carboxylate + NADPH + H+ (R01251, EC 1.5.1.2). Catalysed by pyrroline-5-carboxylate reductase: MG068_04635.

## UDP-Glc biosynthesis, Glc => UDP-Glc (module M00549, complete in this genome)
1. alpha-D-Glucose <=> alpha-D-Glucose 6-phosphate. Reaction R01786 (MG068_07830, MG068_09445, MG068_17740), as in step 1 of module M00001.
2. alpha-D-Glucose 6-phosphate <=> D-Glucose 1-phosphate. D-Glucose 1-phosphate <=> alpha-D-Glucose 6-phosphate (R00959, EC 5.4.2.2). Catalysed by phosphomannomutase / phosphoglucomutase: MG068_01420, MG068_02595.
3. D-Glucose 1-phosphate <=> UDP-glucose. UTP + D-Glucose 1-phosphate <=> Diphosphate + UDP-glucose (R00289, EC 2.7.7.9). Catalysed by UTP--glucose-1-phosphate uridylyltransferase: galU (MG068_08825).

## Betaine biosynthesis, choline => betaine (module M00555, complete in this genome)
1. Choline <=> Betaine aldehyde. Choline + Acceptor <=> Betaine aldehyde + Reduced acceptor (R01025, EC 1.1.99.1). Catalysed by choline dehydrogenase: MG068_09775.
2. Betaine aldehyde <=> Betaine. Betaine aldehyde + NAD+ + H2O <=> Betaine + NADH + 2 H+ (R02565, EC 1.2.1.8). Catalysed by betaine-aldehyde dehydrogenase: MG068_09780. Alternatively: Betaine aldehyde + NADP+ + H2O <=> Betaine + NADPH + 2 H+ (R02566, EC 1.2.1.8). Catalysed by betaine-aldehyde dehydrogenase: MG068_09780.

## Phosphatidylethanolamine (PE) biosynthesis, PA => PS => PE (module M00093, complete in this genome)
1. Phosphatidate <=> CDP-diacylglycerol. CTP + Phosphatidate <=> Diphosphate + CDP-diacylglycerol (R01799, EC 2.7.7.41). Catalysed by phosphatidate cytidylyltransferase: MG068_06290, MG068_18900.
2. CDP-diacylglycerol <=> Phosphatidylserine. CDP-diacylglycerol + L-Serine <=> CMP + Phosphatidylserine (R01800, EC 2.7.8.8). Catalysed by CDP-diacylglycerol---serine O-phosphatidyltransferase: pssA (MG068_02665), MG068_12685.
3. Phosphatidylserine <=> Phosphatidylethanolamine. Phosphatidylserine <=> Phosphatidylethanolamine + CO2 (R02055, EC 4.1.1.65). Catalysed by phosphatidylserine decarboxylase: MG068_14775.

## GDP-Man biosynthesis, Fru-6P => GDP-Man (module M01000, complete in this genome)
1. D-Fructose 6-phosphate <=> D-Mannose 6-phosphate. D-Mannose 6-phosphate <=> D-Fructose 6-phosphate (R00772, EC 5.3.1.8). Catalysed by mannose-1-phosphate guanylyltransferase / mannose-6-phosphate isomerase: MG068_02590.
2. D-Mannose 6-phosphate <=> D-Mannose 1-phosphate (R01818, EC 5.4.2.8). Catalysed by phosphomannomutase / phosphoglucomutase: MG068_01420, MG068_02595.
3. D-Mannose 1-phosphate <=> GDP-mannose. GTP + D-Mannose 1-phosphate <=> Diphosphate + GDP-mannose (R00885, EC 2.7.7.13). Catalysed by mannose-1-phosphate guanylyltransferase / mannose-6-phosphate isomerase: MG068_02590.

## Glutathione biosynthesis, glutamate => glutathione (module M00118, complete in this genome)
1. L-Glutamate <=> gamma-L-Glutamyl-L-cysteine. ATP + L-Glutamate + L-Cysteine <=> ADP + Orthophosphate + gamma-L-Glutamyl-L-cysteine (R00894, EC 6.3.2.2). Catalysed by glutamate---cysteine ligase: MG068_17585.
2. gamma-L-Glutamyl-L-cysteine <=> Glutathione. ATP + gamma-L-Glutamyl-L-cysteine + Glycine <=> ADP + Orthophosphate + Glutathione (R00497, EC 6.3.2.3). Catalysed by glutathione synthase: gshB (MG068_15945).

## Proline degradation, proline => glutamate (module M00970, complete in this genome)
1. L-Proline <=> (S)-1-Pyrroline-5-carboxylate. L-Proline + Quinone <=> (S)-1-Pyrroline-5-carboxylate + Hydroquinone (R01253, EC 1.5.5.2). Catalysed by RHH-type transcriptional regulator, proline utilization regulon repressor / proline dehydrogenase / delta 1-pyrroline-5-carboxylate dehydrogenase: MG068_01565.
2. (S)-1-Pyrroline-5-carboxylate <=> L-Glutamate 5-semialdehyde. L-Glutamate 5-semialdehyde <=> (S)-1-Pyrroline-5-carboxylate + H2O (R03314). Non-enzymatic.
3. L-Glutamate 5-semialdehyde <=> L-Glutamate. L-Glutamate 5-semialdehyde + NADP+ + H2O <=> L-Glutamate + NADPH + H+ (R13148, EC 1.2.1.88). Catalysed by RHH-type transcriptional regulator, proline utilization regulon repressor / proline dehydrogenase / delta 1-pyrroline-5-carboxylate dehydrogenase: MG068_01565.

## UDP-GlcA/GalA biosynthesis, UDP-Glc => UDP-GlcA => UDP-GalA (module M00999, complete in this genome)
1. UDP-glucose <=> UDP-glucuronate. UDP-glucose + H2O + 2 NAD+ <=> UDP-glucuronate + 2 NADH + 2 H+ (R00286, EC 1.1.1.22). Catalysed by UDPglucose 6-dehydrogenase: MG068_13545.
2. UDP-glucuronate <=> UDP-D-galacturonate (R01385, EC 5.1.3.6). Catalysed by UDP-glucuronate 4-epimerase: MG068_20540.

## Reductive pentose phosphate cycle (Calvin cycle) (module M00165, partly present)
1. CO2 + D-Ribulose 1,5-bisphosphate <=> 3-Phospho-D-glycerate. Reaction R00024. No gene is listed for this step.
2. 3-Phospho-D-glycerate <=> 3-Phospho-D-glyceroyl phosphate. Reaction R01512 (pgk), as in step 7 of module M00001.
3. 3-Phospho-D-glyceroyl phosphate <=> D-Glyceraldehyde 3-phosphate. Reaction R01061 (gap), as in step 6 of module M00001.
4. D-Glyceraldehyde 3-phosphate <=> Glycerone phosphate. Reaction R01015 (MG068_14660), as in step 5 of module M00001.
5. D-Glyceraldehyde 3-phosphate + Glycerone phosphate <=> D-Fructose 1,6-bisphosphate. Reaction R01068 (MG068_16565), as in step 4 of module M00001.
6. D-Fructose 1,6-bisphosphate <=> D-Fructose 6-phosphate. D-Fructose 1,6-bisphosphate + H2O <=> D-Fructose 6-phosphate + Orthophosphate (R00762, EC 3.1.3.11). Catalysed by fructose-1,6-bisphosphatase I: MG068_00085.
7. D-Fructose 6-phosphate + D-Glyceraldehyde 3-phosphate <=> D-Erythrose 4-phosphate + D-Xylulose 5-phosphate. Reaction R01067 (tkt), as in step 8 of module M00004.
8. D-Erythrose 4-phosphate + Glycerone phosphate <=> Sedoheptulose 1,7-bisphosphate. Sedoheptulose 1,7-bisphosphate <=> Glycerone phosphate + D-Erythrose 4-phosphate (R01829, EC 4.1.2.13). Catalysed by fructose-bisphosphate aldolase, class I: MG068_16565.
9. From the product of step 7: D-Erythrose 4-phosphate + D-Fructose 6-phosphate <=> Sedoheptulose 7-phosphate + D-Glyceraldehyde 3-phosphate. Reaction R08575 (MG068_03435), as in step 7 of module M00004.
10. From the product of step 8: Sedoheptulose 1,7-bisphosphate <=> Sedoheptulose 7-phosphate. Reaction R01845. No gene is listed for this step.
11. Sedoheptulose 7-phosphate + D-Glyceraldehyde 3-phosphate <=> D-Ribose 5-phosphate + D-Xylulose 5-phosphate. Reaction R01641 (tkt), as in step 6 of module M00004.
12. D-Ribose 5-phosphate <=> D-Ribulose 5-phosphate. Reaction R01056 (MG068_16945), as in step 5 of module M00004.
13. From the product of step 11: D-Xylulose 5-phosphate <=> D-Ribulose 5-phosphate. Reaction R01529 (MG068_19285), as in step 4 of module M00004.
14. D-Ribulose 5-phosphate <=> D-Ribulose 1,5-bisphosphate. Reaction R01523. No gene is listed for this step.

## KDO2-lipid A biosynthesis, Raetz pathway, LpxL-LpxM type (module M00060, partly present)
1. UDP-N-acetyl-alpha-D-glucosamine <=> UDP-3-O-(3-hydroxytetradecanoyl)-N-acetylglucosamine. (3R)-3-Hydroxytetradecanoyl-[acyl-carrier protein] + UDP-N-acetyl-alpha-D-glucosamine <=> Acyl-carrier protein + UDP-3-O-(3-hydroxytetradecanoyl)-N-acetylglucosamine (R04567, EC 2.3.1.129). Catalysed by UDP-N-acetylglucosamine acyltransferase: MG068_06260.
2. UDP-3-O-(3-hydroxytetradecanoyl)-N-acetylglucosamine <=> UDP-3-O-(3-hydroxytetradecanoyl)-D-glucosamine. UDP-3-O-(3-hydroxytetradecanoyl)-N-acetylglucosamine + H2O <=> UDP-3-O-(3-hydroxytetradecanoyl)-D-glucosamine + Acetate (R04587, EC 3.5.1.108). Catalysed by UDP-3-O-[3-hydroxymyristoyl] N-acetylglucosamine deacetylase: MG068_03075.
3. UDP-3-O-(3-hydroxytetradecanoyl)-D-glucosamine <=> UDP-2,3-bis(3-hydroxytetradecanoyl)glucosamine. UDP-3-O-(3-hydroxytetradecanoyl)-D-glucosamine + (3R)-3-Hydroxytetradecanoyl-[acyl-carrier protein] <=> UDP-2,3-bis(3-hydroxytetradecanoyl)glucosamine + Acyl-carrier protein (R04550, EC 2.3.1.191). Catalysed by UDP-3-O-[3-hydroxymyristoyl] glucosamine N-acyltransferase: lpxD (MG068_06270).
4. UDP-2,3-bis(3-hydroxytetradecanoyl)glucosamine <=> Lipid X. UDP-2,3-bis(3-hydroxytetradecanoyl)glucosamine + H2O <=> UMP + Lipid X (R04549, EC 3.6.1.54). Catalysed by UDP-2,3-diacylglucosamine hydrolase: lpxH (MG068_04080).
5. UDP-2,3-bis(3-hydroxytetradecanoyl)glucosamine + Lipid X <=> Lipid A disaccharide. UDP-2,3-bis(3-hydroxytetradecanoyl)glucosamine + Lipid X <=> UDP + Lipid A disaccharide (R04606, EC 2.4.1.182). Catalysed by lipid-A-disaccharide synthase: MG068_06255.
6. Lipid A disaccharide <=> 2,3,2'3'-Tetrakis(3-hydroxytetradecanoyl)-D-glucosaminyl-1,6-beta-D-glucosamine 1,4'-bisphosphate. ATP + Lipid A disaccharide <=> ADP + 2,3,2'3'-Tetrakis(3-hydroxytetradecanoyl)-D-glucosaminyl-1,6-beta-D-glucosamine 1,4'-bisphosphate (R04657, EC 2.7.1.130). Catalysed by tetraacyldisaccharide 4'-kinase: MG068_07040.
7. 2,3,2'3'-Tetrakis(3-hydroxytetradecanoyl)-D-glucosaminyl-1,6-beta-D-glucosamine 1,4'-bisphosphate <=> 3-Deoxy-D-manno-octulosonyl-lipid IV(A). 2,3,2'3'-Tetrakis(3-hydroxytetradecanoyl)-D-glucosaminyl-1,6-beta-D-glucosamine 1,4'-bisphosphate + CMP-3-deoxy-D-manno-octulosonate <=> 3-Deoxy-D-manno-octulosonyl-lipid IV(A) + CMP (R04658, EC 2.4.99.12). Catalysed by 3-deoxy-D-manno-octulosonic-acid transferase: MG068_17260.
8. 3-Deoxy-D-manno-octulosonyl-lipid IV(A) <=> KDO2-lipid IVA. 3-Deoxy-D-manno-octulosonyl-lipid IV(A) + CMP-3-deoxy-D-manno-octulosonate <=> KDO2-lipid IVA + CMP (R05074, EC 2.4.99.13). Catalysed by 3-deoxy-D-manno-octulosonic-acid transferase: MG068_17260.
9. KDO2-lipid IVA <=> Lauroyl-KDO2-lipid IV(A). Dodecanoyl-[acyl-carrier protein] + KDO2-lipid IVA <=> Lauroyl-KDO2-lipid IV(A) + Acyl-carrier protein (R05146, EC 2.3.1.241). Catalysed by Kdo2-lipid IVA lauroyltransferase/acyltransferase: MG068_17265, MG068_18475.
10. Lauroyl-KDO2-lipid IV(A) <=> KDO2-lipid A. Reaction R05075. No gene is listed for this step.

## Methionine biosynthesis, aspartate => homoserine => methionine (module M00017, partly present)
1. L-Aspartate <=> 4-Phospho-L-aspartate. Reaction R00480 (MG068_09360, MG068_05035), as in step 1 of module M00016.
